m9-EX_glc__D_e10.0-deletion_CraContext_Model (extrevaro/e-merlin): Glycerophospholipid metabolism
Organism: Escherichia coli str. K-12 substr. MG1655
53 reactions and 15 genes.
The model file names no subsystems; reactions are grouped by the subsystem or pathway that their identifiers have in BiGG, VMH, KEGG or MetaCyc, so a group may be only a fragment of its pathway.

reaction | equation | compartment | EC | gene rule | PMID
Aldose reductase (acetol) | Acetol cytosol + H+ + Nicotinamide adenine dinucleotide - reduced -> (R)-Propane-1,2-diol + Nicotinamide adenine dinucleotide | cytosol | - | gldA | -
Cardiolipin synthase (periplasmic, n-C12:0) | 2 Phosphatidylglycerol (didodecanoyl, n-C12:0) <-> Cardiolipin (tetradodecanoyl, n-C12:0) + Glycerol | periplasm | - | clsB or clsA | -
Cardiolipin synthase (periplasmic, n-C14:0) | 2 Phosphatidylglycerol (ditetradecanoyl, n-C14:0) <-> Cardiolipin (tetratetradecanoyl, n-C14:0) + Glycerol | periplasm | - | clsB or clsA | -
Cardiolipin synthase (periplasmic, n-C14:1) | 2 Phosphatidylglycerol (ditetradec-7-enoyl, n-C14:1) <-> Cardiolipin (tetratetradec-7-enoyl, n-C14:1) + Glycerol | periplasm | - | clsB or clsA | -
Cardiolipin synthase (periplasmic, n-C16:0) | 2 Phosphatidylglycerol (dihexadecanoyl, n-C16:0) <-> Cardiolipin (tetrahexadecanoyl, n-C16:0) + Glycerol | periplasm | - | clsB or clsA | -
Cardiolipin synthase (periplasmic, n-C16:1) | 2 Phosphatidylglycerol (dihexadec-9-enoyl, n-C16:1) <-> Cardiolipin (tetrahexadec-9-enoyl, n-C16:1) + Glycerol | periplasm | - | clsB or clsA | -
Cardiolipin synthase (periplasmic, n-C18:0) | 2 Phosphatidylglycerol (dioctadecanoyl, n-C18:0) <-> Cardiolipin (tetraoctadecanoyl, n-C18:0) + Glycerol | periplasm | - | clsB or clsA | -
Cardiolipin synthase (periplasmic, n-C18:1) | 2 Phosphatidylglycerol (dioctadec-11-enoyl, n-C18:1) <-> Cardiolipin (tetraoctadec-11-enoyl, n-C18:1) + Glycerol | periplasm | - | clsB or clsA | -
Acylphosphatase (C12:0) | Dodecanoly-phosphate (n-C12:0) + H2O -> Dodecanoate (n-C12:0) + 2 H+ + Phosphate | cytosol | - | yccX | -
Acylphosphatase (C14:0) | H2O + Tetradecanoyl-phosphate (n-C14:0) -> 2 H+ + Phosphate + Tetradecanoate (n-C14:0) | cytosol | - | yccX | -
Acylphosphatase (C14:1) | H2O + Tetradecanoyl-phosphate (n-C14:1) -> 2 H+ + Phosphate + Tetradecenoate (n-C14:1) | cytosol | - | yccX | -
Acylphosphatase (C16:0) | H2O + Hexadecanoyl-phosphate (n-C16:0) -> 2 H+ + Hexadecanoate (n-C16:0) + Phosphate | cytosol | - | yccX | -
Acylphosphatase (C16:1) | H2O + Hexadecanoyl-phosphate (n-C16:1) -> 2 H+ + Hexadecenoate (n-C16:1) + Phosphate | cytosol | - | yccX | -
Acylphosphatase (C18:0) | H2O + Octadecanoyl-phosphate (n-C18:0) -> 2 H+ + Octadecanoate (n-C18:0) + Phosphate | cytosol | - | yccX | -
Acylphosphatase (C18:1) | H2O + Octadecanoyl-phosphate (n-C18:1) -> 2 H+ + Octadecenoate (n-C18:1) + Phosphate | cytosol | - | yccX | -
Glycerophosphodiester phosphodiesterase (Glycerophosphocholine) | Sn-Glycero-3-phosphocholine + H2O -> Choline C5H14NO + Glycerol 3-phosphate + H+ | cytosol | 3.1.4.2, 3.1.4.46 | ugpQ | -
Glycerol-3-phosphate acyltransferase (C16:0) | Glycerol 3-phosphate + Palmitoyl-ACP (n-C16:0ACP) -> 1-hexadecanoyl-sn-glycerol 3-phosphate + Acyl carrier protein | cytosol | 2.3.1.15 | acpP and plsB | -
1-hexadecanoyl-sn-glycerol 3-phosphate O-acyltransferase (n-C16:0) | 1-hexadecanoyl-sn-glycerol 3-phosphate + Palmitoyl-ACP (n-C16:0ACP) -> Acyl carrier protein + 1,2-dihexadecanoyl-sn-glycerol 3-phosphate | cytosol | 2.3.1.51 | plsC | -
CDP-diacylglycerol synthetase (n-C16:0) | CTP C9H12N3O14P3 + H+ + 1,2-dihexadecanoyl-sn-glycerol 3-phosphate -> CDP-1,2-dihexadecanoylglycerol + Diphosphate | cytosol | 2.7.7.41 | cdsA | -
Phosphatidylglycerol synthase (n-C16:0) | CDP-1,2-dihexadecanoylglycerol + Glycerol 3-phosphate -> CMP C9H12N3O8P + H+ + Phosphatidylglycerophosphate (dihexadecanoyl, n-C16:0) | cytosol | 2.7.8.5 | pgsA | -
Phosphatidylglycerol phosphate phosphatase (n-C16:0) | H2O + Phosphatidylglycerophosphate (dihexadecanoyl, n-C16:0) -> Phosphatidylglycerol (dihexadecanoyl, n-C16:0) + Phosphate | cytosol | 3.1.3.27 | pgpA or pgpB | -
Phosphatidylserine syntase (n-C16:0) | CDP-1,2-dihexadecanoylglycerol + L-Serine -> CMP C9H12N3O8P + H+ + Phosphatidylserine (dihexadecanoyl, n-C16:0) | cytosol | 2.7.8.8 | pssA | -
Phosphatidylserine decarboxylase (n-C16:0) | H+ + Phosphatidylserine (dihexadecanoyl, n-C16:0) -> CO2 + Phosphatidylethanolamine (dihexadecanoyl, n-C16:0) | cytosol | 4.1.1.65 | psd | -
Glycerol-3-phosphate acyltransferase (C16:1) | Glycerol 3-phosphate + Cis-hexadec-9-enoyl-[acyl-carrier protein] (n-C16:1) -> 1-hexadec-9-enoyl-sn-glycerol 3-phosphate + Acyl carrier protein | cytosol | 2.3.1.15 | acpP and plsB | -
1-hexadec-7-enoyl-sn-glycerol 3-phosphate O-acyltransferase (n-C16:1) | 1-hexadec-9-enoyl-sn-glycerol 3-phosphate + Cis-hexadec-9-enoyl-[acyl-carrier protein] (n-C16:1) -> Acyl carrier protein + 1,2-dihexadec-9-enoyl-sn-glycerol 3-phosphate | cytosol | 2.3.1.51 | plsC | -
CDP-diacylglycerol synthetase (n-C16:1) | CTP C9H12N3O14P3 + H+ + 1,2-dihexadec-9-enoyl-sn-glycerol 3-phosphate -> CDP-1,2-dihexadec-9-enoylglycerol + Diphosphate | cytosol | 2.7.7.41 | cdsA | -
Phosphatidylglycerol synthase (n-C16:1) | CDP-1,2-dihexadec-9-enoylglycerol + Glycerol 3-phosphate -> CMP C9H12N3O8P + H+ + Phosphatidylglycerophosphate (dihexadec-9-enoyl, n-C16:1) | cytosol | 2.7.8.5 | pgsA | -
Phosphatidylglycerol phosphate phosphatase (n-C16:1) | H2O + Phosphatidylglycerophosphate (dihexadec-9-enoyl, n-C16:1) -> Phosphatidylglycerol (dihexadec-9-enoyl, n-C16:1) + Phosphate | cytosol | 3.1.3.27 | pgpA or pgpB | -
Cyclopropane fatty acid synthase (Phosphatidylglycerol, n-C16:0) | 2 S-Adenosyl-L-methionine + Phosphatidylglycerol (dihexadec-9-enoyl, n-C16:1) -> 2 S-Adenosyl-L-homocysteine + Cyclopropane phosphatidylglycerol (dihexadec-9,10-cyclo-anoyl, n-C16:0 cyclo) + 2 H+ | cytosol | 2.1.1.79 | cfa | -
Phosphatidylserine syntase (n-C16:1) | CDP-1,2-dihexadec-9-enoylglycerol + L-Serine -> CMP C9H12N3O8P + H+ + Phosphatidylserine (dihexadec-9-enoyl, n-C16:1) | cytosol | 2.7.8.8 | pssA | -
Phosphatidylserine decarboxylase (n-C16:1) | H+ + Phosphatidylserine (dihexadec-9-enoyl, n-C16:1) -> CO2 + Phosphatidylethanolamine (dihexadec-9enoyl, n-C16:1) | cytosol | 4.1.1.65 | psd | -
Cyclopropane fatty acid synthase (Phosphatidylethanolamine, n-C16:0) | 2 S-Adenosyl-L-methionine + Phosphatidylethanolamine (dihexadec-9enoyl, n-C16:1) -> 2 S-Adenosyl-L-homocysteine + Cyclopropane phosphatidylethanolamine (dihexadec-9,10-cyclo-anoyl, n-C16:0 cyclo) + 2 H+ | cytosol | 2.1.1.79 | cfa | -
Glycerol-3-phosphate acyltransferase (C18:1) | Glycerol 3-phosphate + Cis-octadec-11-enoyl-[acyl-carrier protein] (n-C18:1) -> 1-octadec-11-enoyl-sn-glycerol 3-phosphate + Acyl carrier protein | cytosol | 2.3.1.15 | acpP and plsB | -
1-octadec-7-enoyl-sn-glycerol 3-phosphate O-acyltransferase (n-C18:1) | 1-octadec-11-enoyl-sn-glycerol 3-phosphate + Cis-octadec-11-enoyl-[acyl-carrier protein] (n-C18:1) -> Acyl carrier protein + 1,2-dioctadec-11-enoyl-sn-glycerol 3-phosphate | cytosol | 2.3.1.51 | plsC | -
CDP-diacylglycerol synthetase (n-C18:1) | CTP C9H12N3O14P3 + H+ + 1,2-dioctadec-11-enoyl-sn-glycerol 3-phosphate -> CDP-1,2-dioctadec-11-enoylglycerol + Diphosphate | cytosol | 2.7.7.41 | cdsA | -
Phosphatidylglycerol synthase (n-C18:1) | CDP-1,2-dioctadec-11-enoylglycerol + Glycerol 3-phosphate -> CMP C9H12N3O8P + H+ + Phosphatidylglycerophosphate (dioctadec-11-enoyl, n-C18:1) | cytosol | 2.7.8.5 | pgsA | -
Phosphatidylglycerol phosphate phosphatase (n-C18:1) | H2O + Phosphatidylglycerophosphate (dioctadec-11-enoyl, n-C18:1) -> Phosphatidylglycerol (dioctadec-11-enoyl, n-C18:1) + Phosphate | cytosol | 3.1.3.27 | pgpA or pgpB | -
Cyclopropane fatty acid synthase (Phosphatidylglycerol, n-C18:0) | 2 S-Adenosyl-L-methionine + Phosphatidylglycerol (dioctadec-11-enoyl, n-C18:1) -> 2 S-Adenosyl-L-homocysteine + Cyclopropane phosphatidylglycerol (dioctadec-11,12-cyclo-anoyl, n-C18:0 cyclo) + 2 H+ | cytosol | 2.1.1.79 | cfa | -
Phosphatidylserine syntase (n-C18:1) | CDP-1,2-dioctadec-11-enoylglycerol + L-Serine -> CMP C9H12N3O8P + H+ + Phosphatidylserine (dioctadec-11-enoyl, n-C18:1) | cytosol | 2.7.8.8 | pssA | -
Phosphatidylserine decarboxylase (n-C18:1) | H+ + Phosphatidylserine (dioctadec-11-enoyl, n-C18:1) -> CO2 + Phosphatidylethanolamine (dioctadec-11-enoyl, n-C18:1) | cytosol | 4.1.1.65 | psd | -
Cyclopropane fatty acid synthase (Phosphatidylethanolamine, n-C18:0) | 2 S-Adenosyl-L-methionine + Phosphatidylethanolamine (dioctadec-11-enoyl, n-C18:1) -> 2 S-Adenosyl-L-homocysteine + Cyclopropane phosphatidylethanolamine (dioctadec-11,12-cyclo-anoyl, n-C18:0 cyclo) + 2 H+ | cytosol | 2.1.1.79 | cfa | -
Glycerophosphodiester phosphodiesterase (Glycerophosphoethanolamine) | Sn-Glycero-3-phosphoethanolamine + H2O -> Ethanolamine + Glycerol 3-phosphate + H+ | cytosol | 3.1.4.2, 3.1.4.46 | ugpQ | -
Glycerophosphodiester phosphodiesterase (Glycerophosphoserine) | Glycerophosphoserine + H2O -> Glycerol 3-phosphate + H+ + L-Serine | cytosol | 3.1.4.46 | ugpQ | -
Phosphatidylserine syntase (n-C12:0) | CDP-1,2-didodecanoylglycerol + L-Serine -> CMP C9H12N3O8P + H+ + Phosphatidylserine (didodecanoyl, n-C12:0) | cytosol | 2.7.8.8 | pssA | -
Phosphatidylserine decarboxylase (n-C12:0) | H+ + Phosphatidylserine (didodecanoyl, n-C12:0) -> CO2 + Phosphatidylethanolamine (didodecanoyl, n-C12:0) | cytosol | 4.1.1.65 | psd | -
Phosphatidylserine syntase (n-C14:0) | CDP-1,2-ditetradecanoylglycerol + L-Serine -> CMP C9H12N3O8P + H+ + Phosphatidylserine (ditetradecanoyl, n-C14:0) | cytosol | - | pssA | -
Phosphatidylserine decarboxylase (n-C14:0) | H+ + Phosphatidylserine (ditetradecanoyl, n-C14:0) -> CO2 + Phosphatidylethanolamine (ditetradecanoyl, n-C14:0) | cytosol | - | psd | -
Phosphatidylserine syntase (n-C14:1) | CDP-1,2-ditetradec-7-enoylglycerol + L-Serine -> CMP C9H12N3O8P + H+ + Phosphatidylserine (ditetradec-7-enoyl, n-C14:1) | cytosol | - | pssA | -
Phosphatidylserine decarboxylase (n-C14:1) | H+ + Phosphatidylserine (ditetradec-7-enoyl, n-C14:1) -> CO2 + Phosphatidylethanolamine (ditetradec-7-enoyl, n-C14:1) | cytosol | - | psd | -
Phosphatidylserine syntase (n-C18:0) | CDP-1,2-dioctadecanoylglycerol + L-Serine -> CMP C9H12N3O8P + H+ + Phosphatidylserine (dioctadecanoyl, n-C18:0) | cytosol | 2.7.8.8 | pssA | -
Phosphatidylserine decarboxylase (n-C18:0) | H+ + Phosphatidylserine (dioctadecanoyl, n-C18:0) -> CO2 + Phosphatidylethanolamine (dioctadecanoyl, n-C18:0) | cytosol | 4.1.1.65 | psd | -
Glycerophosphodiester phosphodiesterase (Glycerophosphoglycerol) | Glycerophosphoglycerol + H2O -> Glycerol 3-phosphate + Glycerol + H+ | cytosol | 3.1.4.46 | ugpQ | -
Glycerophosphodiester phosphodiesterase (Glycerophosphoinositol) | Sn-Glycero-3-phospho-1-inositol + H2O -> Glycerol 3-phosphate + H+ + Myo-Inositol | cytosol | 3.1.4.44 | ugpQ | -

Genes: plsC, gldA, cfa, clsB, clsA, yccX, cdsA, acpP, plsB, ugpQ, pgpA, pgpB, pgsA, psd, pssA